Riboflavin metabolism in Bacteroidales bacterium M1 (metagenomic species pangenome msp_1475)
Subsystem of Gut microbiome atlas model msp_1475, a genome-scale metabolic model of Bacteroidales bacterium M1 (metagenomic species pangenome msp_1475). It holds 10 reactions.
The model file names no subsystems; reactions are grouped by the subsystem or pathway that their identifiers have in BiGG, VMH, KEGG or MetaCyc, so a group may be only a fragment of its pathway.

reaction | equation | compartment | EC | gene rule | PMID
GTP 7,8-8,9-dihydrolase (pyrophosphate-forming) | 3 H2O + GTP → PPi + Formate + H+ + 2,5-Diamino-6-(5'-phosphoribosylamino)-4-pyrimidineone | cytosol | 3.5.4.25 | - | -
2,5-Diamino-6-hydroxy-4-(5-phosphoribosylamino)-pyrimidine | H2O + H+ + 2,5-Diamino-6-(5'-phosphoribosylamino)-4-pyrimidineone → NH3 + 5-Amino-6--5-phosphoribosylaminouracil | cytosol | 3.5.4.26 | - | -
5-amino-6-(5-phosphoribitylamino)uracil:NADP+ 1'-oxidoreductase | NADPH + H+ + 5-Amino-6--5-phosphoribosylaminouracil → NADP + 5-Amino-6--5-phosphoribitylaminouracil | cytosol | 1.1.1.193 | - | -
pyrimidine phosphatase | H2O + 5-Amino-6--5-phosphoribitylaminouracil → Phosphate + H+ + 4--1-D-Ribitylamino-5-aminouracil | cytosol | 3.1.3.- | - | -
6,7-Dimethyl-8-(1-D-ribityl)lumazine:6,7-dimethyl-8-(1-D-ribityl) | 4--1-D-Ribitylamino-5-aminouracil + 3-4-dihydroxy-2-butanone4-phosphate ⇌ 2 H2O + Phosphate + H+ + 6-7-Dimethyl-8--1-D-ribityllumazine | cytosol | 2.5.1.9 | - | -
6,7-Dimethyl-8-(1-D-ribityl)lumazine:6,7-dimethyl-8-(1-D-ribityl) | 2 6-7-Dimethyl-8--1-D-ribityllumazine → Riboflavin + 4--1-D-Ribitylamino-5-aminouracil | cytosol | 2.5.1.9 | - | -
ATP:riboflavin 5'-phosphotransferase | ATP + Riboflavin → ADP + FMN | cytosol | 2.7.1.26 | - | -
ATP:FMN adenylyltransferase | ATP + FMN → PPi + FAD | cytosol | 2.7.7.2 | - | -
Riboflavin-5-phosphate phosphohydrolase (acid optimum) | H2O + FMN → Phosphate + H+ + Riboflavin | cytosol | 3.1.3.2 | - | -
3,4-Dihydroxy-2-butanone 4-phosphate synthase | D-Ribulose5-phosphate → Formate + H+ + 3-4-dihydroxy-2-butanone4-phosphate | cytosol | 4.1.99.12 | - | -